Cysteine Metabolism in an organism or community that the file does not name
Subsystem of ModelinRefCondition_pram_c (bgoli/cbmpy-dev), a genome-scale metabolic model of an organism or community that the file does not name. It holds 6 reactions.
The model file names no subsystems; reactions are grouped by the subsystem or pathway that their identifiers have in BiGG, VMH, KEGG or MetaCyc, so a group may be only a fragment of its pathway.

- ATP + Adenosine 5'-phosphosulfate → ADP + H+ + 3'-Phosphoadenylyl sulfate in the cytosol. adenylyl-sulfate kinase (EC 2.7.1.25), no gene assigned.
- 3'-Phosphoadenylyl sulfate + Reduced thioredoxin → 2 H+ + Adenosine 3',5'-bisphosphate + Sulfite + Oxidized thioredoxin in the cytosol. phosphoadenylyl-sulfate reductase (thioredoxin) (EC 1.8.4.8), no gene assigned.
- H2O + Adenosine 3',5'-bisphosphate → Phosphate + AMP in the cytosol. 3',5'-bisphosphate nucleotidase (EC 3.1.3.7, 3.1.3.97), no gene assigned.
- Cys-Gly + H2O → Glycine + L-Cysteine in the cytosol. Alanyl aminopeptidase (cys-gly) (EC 3.4.11.1, 3.4.11.2, 3.4.11.23), no gene assigned.
- 2-Oxoglutarate + L-Cysteine ⇌ L-Glutamate + Mercaptopyruvate in the cytosol. cysteine transaminase (EC 2.6.1.1, 2.6.1.3), no gene assigned.
- O-Acetyl-L-serine + Hydrogen sulfide → H+ + Acetate + L-Cysteine in the cytosol. cysteine synthase (EC 2.5.1.47, 2.5.1.65), no gene assigned.